Reactions with no subsystem in Komagataella pastoris
Subsystem of Pichia pastoris GEM model (genmnz/ashry), a genome-scale metabolic model of Komagataella pastoris. It holds 20 reactions.

reaction | equation | compartment | EC | gene rule | PMID
Acetyl-CoA:alcohol O-acetyltransferase | Acetyl-CoA + Ethanol -> CoA + ethylacetate | cytosol | 2.3.1.84 | - | -
Alcohol Acetyltransferase (2-methylbutanol) | Acetyl-CoA + 2-methyl-1-butanol -> CoA + 2-methylbutyl acetate | cytosol | - | - | -
Alcohol Acetyltransferase (Phenylethanol alcohol) | Acetyl-CoA + 2-Phenylethanol -> CoA + Phenethyl acetate | cytosol | - | - | -
Isoamyl acetate-hydrolyzing esterase | Acetyl-CoA + Isoamyl alcohol -> CoA + Isoamyl acetate | cytosol | - | - | -
Isobutyl acetate-hydrolyzing esterase | Acetyl-CoA + Isobutyl alcohol -> CoA + isobutyl acetate | cytosol | - | - | -
Pectin hydrolase | H2O + Pectin -> D-Galacturonate | extracellular space | - | - | -
hydrogen peroxide reductase (thioredoxin) | H2O2 + Reduced thioredoxin -> 2 H2O + Oxidized thioredoxin | cytosol | 1.11.1.15, 1.11.1.16 | - | -
trans-aconitate 3-methyltransferase | S-Adenosyl-L-methionine + trans-Aconitate -> S-Adenosyl-L-homocysteine + E-3-carboxyl-2-pentenedioate 5-methyl ester | cytosol | 2.1.1.145 | - | -
2-deoxyglucose-6-phosphatase | H2O + 2-Deoxy-D-glucose 6-phosphate -> Phosphate + 2-Deoxy-D-glucose | cytosol | 3.1.3.68 | - | -
hydrogen peroxide reductase (thioredoxin), mitochondrial | H2O2 + Reduced thioredoxin <-> 2 H2O + Oxidized thioredoxin | mitochondria | 1.11.1.15, 1.11.1.16 | - | -
Thioredoxin, nuclear, irreversible | Reduced thioredoxin + H2O2 -> 2 H2O + Oxidized thioredoxin | nucleus | 1.11.1.15, 1.11.1.16 | - | -
hydrogen peroxide reductase (thioredoxin), peroxisomal | H2O2 + Reduced thioredoxin <-> 2 H2O + Oxidized thioredoxin | peroxisome | 1.11.1.15, 1.11.1.16 | - | -
Electron transfer flavoprotein-ubiquinone oxidoreductase | Ubiquinone-6 + Reduced electron-transferring flavoprotein <-> Ubiquinol-6 + Electron-transferring flavoprotein | mitochondria | 1.5.5.1 | - | -
L-ascorbate:oxygen oxidoreductase | 4 H+ + Oxygen + 4 Fe2+ -> 2 H2O + 4 Fe3+ | cytosol | 1.16.3.1 | - | -
frdo | H+ + 2 Reduced ferredoxin + NADP <-> 2 Oxidized ferredoxin + NADPH | cytosol | 1.18.1.2 | - | -
nitric oxide dioxygenase | 2 Oxygen + NADH + 2 Nitric oxide <-> H+ + NAD+ + 2 Nitrate | cytosol | 1.14.12.17 | - | -
hypotaurine:NAD+ oxidoreductase | H2O + NAD+ + Hypotaurine -> H+ + NADH + Taurine | cytosol | 1.8.1.3 | - | -
3-Oxo-5alpha-steroid:(acceptor) delta4-oxidoreductase | NAD+ + 3-Oxo-5alpha-steroid <-> H+ + NADH + 3-Oxo-delta4-steroid | cytosol | 1.3.99.5 | - | -
4-Nitrophenyl phosphate phosphohydrolase | H2O + 4-Nitrophenyl phosphate -> H+ + Phosphate + 4-Nitrophenol | cytosol | 3.1.3.41 | - | -
3-Mercaptopyruvate:cyanide sulfurtransferase | H+ + Sulfite + Mercaptopyruvate -> Pyruvate + Thiosulfate | cytosol | 2.8.1.2 | - | -